One subsystem of ec042 (PaulineGHG/aucomana), a genome-scale metabolic model of an organism or community that the file does not name: 5 reactions and 4 genes.

1. Ornithine--oxo-glutarate aminotransferase
   L-ornithine + 2-oxoglutarate <-> L-glutamate + L-glutamate-5-semialdehyde  (cytosol)
   Genes: EC042_3366

2. glutamate 5-kinase
   L-glutamate + ATP -> γ-L-glutamyl 5-phosphate + ADP  (cytosol)
   Genes: EC042_0303

3. gamma-glutamyl phosphate reductase
   γ-L-glutamyl 5-phosphate + NADPH + H+ -> NADP+ + L-glutamate-5-semialdehyde + phosphate  (cytosol)
   Genes: EC042_0304

4. L-glutamate 5-semialdehyde dehydratase (spontaneous)
   H+ + H2O + (S)-1-pyrroline-5-carboxylate <-> L-glutamate-5-semialdehyde  (cytosol)

5. bifunctional protein PutA [includes: proline dehydrogenase; delta-1-pyrroline-5-carboxylate dehydrogenase]
   an electron-transfer quinone + L-proline -> an electron-transfer quinol + H+ + (S)-1-pyrroline-5-carboxylate  (cytosol)
   Genes: EC042_1089

Subsystem: L-Ndelta-acetylornithine biosynthesis